One subsystem of Roseibacterium-elongatum (paromita98/RECONSTRUCTION-OF-GENOME-SCALE-METABOLIC-MODEL), a genome-scale metabolic model of Roseicyclus elongatus: 5 reactions.

1. Putrescine:oxygen oxidoreductase (deaminating), EC 1.4.3.22
   H2O + O2 + Putrescine → H2O2 + NH3 + 4-Aminobutanal  (cytosol)

2. 1H-Imidazole-4-ethanamine:oxygen oxidoreductase (deaminating) (copper-containing), EC 1.4.3.22
   H2O + O2 + Histamine → H2O2 + NH3 + Imidazole acetaldehyde  (cytosol)

3. Tryptamine:oxygen oxidoreductase(deaminating)(flavin-containing), EC 1.4.3.22
   H2O + O2 + Tryptamine → H2O2 + NH3 + Indoleacetaldehyde  (cytosol)

4. primary-amine oxidase, EC 1.4.3.22
   H2O + O2 + 1,3-Propanediamine → H2O2 + NH3 + 3-Aminopropanal  (cytosol)

5. rxn03639, EC 1.4.3.22
   H2O + O2 + N-Methylputrescine → H2O2 + NH3 + 4-Methylaminobutanal  (cytosol)

Subsystem: N-methyl-Δ1-pyrrolinium cation biosynthesis